Transport, mitochondrial in Homo sapiens (part 3 of 3)
Subsystem of Th2_Cell_SpecificModel (HelikarLab/COMO), a genome-scale metabolic model of Homo sapiens. It holds 378 reactions and 37 genes.

- Adenosine Triphosphate [cytoplasm] + Water [cytoplasm] + Phosphatidylethanolamine [cytoplasm] → Adenosine Diphosphate [cytoplasm] + Proton [cytoplasm] + Phosphatidylethanolamine [mitochondrion] + Orthophosphate [cytoplasm]. Phosphatidylethanolamine Flippase (EC 3.6.3.1), encoded by ATP8A1 or ATP10A. PMID 10856717. See PMID: 10856717 - flippase activity no detailed data on which compartment ATP hydrolysis occurs, so for the time being assumed to be cytosolic NJ
- Phosphatidylglycerol [mitochondrion] ⇌ Phosphatidylglycerol [cytoplasm]. Transport of Phosphatidylglycerol, Endoplasmatic Reticulum, no gene assigned.
- Phosphatidyl Glycerol Phosphate [mitochondrion] ⇌ Phosphatidyl Glycerol Phosphate [cytoplasm]. Transport of Phosphatidyl Glycerol Phosphate, Mitochondrial, no gene assigned.
- Protoheme [mitochondrion] ⇌ Protoheme [cytoplasm]. Transport of Heme, no gene assigned. TDV changed name to"tm" to indicate mitochondrial transport NCD
- Proton [mitochondrion] + Keto-Phenylpyruvate [mitochondrion] ⇌ Proton [cytoplasm] + Keto-Phenylpyruvate [cytoplasm]. Transport of Phenylpyruvate via Proton Symport, Mitochondrial, encoded by (MPC1) and (MPC2). The authors conclude that mMpc1 and mMpc2 are essential components of the MPC in mammalian mitochondrial. Later it was determined that transport occurs primarily with symport of proton. Our current understanding is that two proteins, mitochondrial pyruvate carriers MPC1 and MPC2, form a hetero-oligomeric complex in the IMM to facilitate pyruvate transport. This step is required for mitochondrial pyruvate oxidation and carboxylation-critical reactions in intermediary metabolism that are dysregulated in several common diseases.
- Proton [cytoplasm] + Orthophosphate [cytoplasm] → Proton [mitochondrion] + Orthophosphate [mitochondrion]. phosphate transporter, mitochondrial, no gene assigned. CONFIDENCE_LEVEL: 4; Symport IF
- Propionate [cytoplasm] → Propionate [mitochondrion]. Propionate Transport, Diffusion, no gene assigned. TDV Short-chain fatty acid can diffuse through mitochondrial membrane
- Diphosphate [cytoplasm] ⇌ Diphosphate [mitochondrion]. Diphopshate Transporter, Mitochondrial, no gene assigned. added during gap-filling.
- Prostaglandin E2 [mitochondrion] ⇌ Prostaglandin E2 [cytoplasm]. Transport of Prostaglandin E2, Mitochondrial, no gene assigned.
- L-Proline [cytoplasm] → L-Proline [mitochondrion]. Transport of L-Proline, Mitochondrial, no gene assigned.
- Adenosine Triphosphate [cytoplasm] + Water [cytoplasm] + Phosphatidylserine [cytoplasm] → Adenosine Diphosphate [cytoplasm] + Proton [cytoplasm] + Orthophosphate [cytoplasm] + Phosphatidylserine [mitochondrion]. Phosphatidylserine Flippase, encoded by ATP8A1 or ATP10A. PMID 10856717. See PMID: 10856717 - flippase activity no detailed data on which compartment ATP hydrolysis occurs, so for the time being assumed to be cytosolic NJ
- Ubiquinol-10 [mitochondrion] ⇌ Ubiquinol-10 [cytoplasm]. Transport of Ubiquinol into Cytosol, no gene assigned.
- Ubiquinone-10 [cytoplasm] ⇌ Ubiquinone-10 [mitochondrion]. Transport of Ubiquinone into Mitochondria, no gene assigned.
- Guanosine-5'-Diphosphate [mitochondrion] + Guanosine-5'-Triphosphate [cytoplasm] ⇌ Guanosine-5'-Diphosphate [cytoplasm] + Guanosine-5'-Triphosphate [mitochondrion]. Mitochondrial Carrier (Mc) Tcdb:2.A.29.21.1, encoded by SLC25A6.
- Ammonium [cytoplasm] ⇌ Ammonium [mitochondrion]. Free Diffusion, no gene assigned.
- Thymine [cytoplasm] → Thymine [mitochondrion]. Postulated Transport Reaction, no gene assigned.
- Bicarbonate [cytoplasm] ⇌ Bicarbonate [mitochondrion]. Free diffusion, no gene assigned. CONFIDENCE_LEVEL: 0
- Dgmp [mitochondrion] → Dgmp [cytoplasm]. Facilitated Diffusion, no gene assigned.
- Pantetheine [mitochondrion] ⇌ Pantetheine [cytoplasm]. Facilitated Diffusion, no gene assigned.
- 5,6-Dihydrothymine [mitochondrion] → 5,6-Dihydrothymine [cytoplasm]. Facilitated Diffusion, no gene assigned.
- L-Tyrosine [cytoplasm] → L-Tyrosine [mitochondrion]. Vesicular Transport, no gene assigned.
- Deoxythymidine-5'-Phosphate [cytoplasm] ⇌ Deoxythymidine-5'-Phosphate [mitochondrion]. Facilitated Diffusion, no gene assigned.
- Propanoyl Coenzyme A [cytoplasm] ⇌ Propanoyl Coenzyme A [mitochondrion]. Postulated Transport Reaction, no gene assigned.
- L-Serine [cytoplasm] → L-Serine [mitochondrion]. Transport Reaction, no gene assigned.
- L-Threonine [cytoplasm] → L-Threonine [mitochondrion]. Transport Reaction, no gene assigned.
- Octadecenoyl Coenzyme A (N-C18:1 Coenzyme A) [cytoplasm] ⇌ Octadecenoyl Coenzyme A (N-C18:1 Coenzyme A) [mitochondrion]. Postulated Transport Reaction, no gene assigned.
- Palmitoleyl Coenzyme A [cytoplasm] ⇌ Palmitoleyl Coenzyme A [mitochondrion]. Postulated Transport Reaction, no gene assigned.
- L-Homoserine [mitochondrion] ⇌ L-Homoserine [cytoplasm]. Transport of L-Homoserine, Mitochondrial, no gene assigned.
- Succinic Semialdehyde [mitochondrion] ⇌ Succinic Semialdehyde [cytoplasm]. Transport of Succinic Semialdehyde, Mitochondrial, no gene assigned. No evidence found for such reaction, so diffusion assumed.
- Trans-4-Coumarate [mitochondrion] ⇌ Trans-4-Coumarate [cytoplasm]. Transport of Trans-4-Coumarate, Mitochondrial, no gene assigned. No evidence found for such reaction, so diffusion assumed.
- (9Z,12Z,15Z,18Z,21Z)-Tetracosapentaenoyl Coenzyme A [cytoplasm] ⇌ (9Z,12Z,15Z,18Z,21Z)-Tetracosapentaenoyl Coenzyme A [mitochondrion]. Fatty Acid Intracellular Transport, Mitochondrial, no gene assigned.
- Tetracosa-6,9,12,15,18-All-Cis-Pentaenoyl Coenzyme A [cytoplasm] ⇌ Tetracosa-6,9,12,15,18-All-Cis-Pentaenoyl Coenzyme A [mitochondrion]. Fatty Acid Intracellular Transport, Mitochondrial, no gene assigned.
- (9Z,12Z,15Z,18Z)-Tetracosatetraenoyl Coenzyme A [cytoplasm] ⇌ (9Z,12Z,15Z,18Z)-Tetracosatetraenoyl Coenzyme A [mitochondrion]. Fatty Acid Intracellular Transport, Mitochondrial, no gene assigned.
- 5,6,7,8-Tetrahydrofolate [cytoplasm] ⇌ 5,6,7,8-Tetrahydrofolate [mitochondrion]. 5, 6, 7, 8-Tetrahydrofolate Transport, Diffusion, Mitochondrial, no gene assigned.
- Water [mitochondrion] + Thiamin Monophosphate [cytoplasm] ⇌ Water [cytoplasm] + Thiamin Monophosphate [mitochondrion]. Thiamine Monophosphate Transport, Mitochondrial, no gene assigned.
- 2 Water [mitochondrion] + Thiamine Diphosphate [cytoplasm] → 2 Water [cytoplasm] + Thiamine Diphosphate [mitochondrion]. Thiamine Diphosphate Transport in via Anion Antiport, Mitochondria, no gene assigned.
- Proton [cytoplasm] + Thiamin [cytoplasm] → Proton [mitochondrion] + Thiamin [mitochondrion]. Thiamine Transport in via Proton Symport, Mitochondrial, no gene assigned.
- L-Valine [cytoplasm] ⇌ L-Valine [mitochondrion]. Valine Reversible Mitochondrial Transport, no gene assigned.
- 27-Hydroxycholesterol [endoplasmic_reticulum] ⇌ 27-Hydroxycholesterol [mitochondrion]. 27 Hydroxy Cholesterol Transport, no gene assigned. unknown mechanism NJ
- 27-Hydroxycholesterol [mitochondrion] ⇌ 27-Hydroxycholesterol [cytoplasm]. Transport of 26-Hydroxycholesterol, Intracellular, no gene assigned. no evidence for such reaction, diffusion is assumed.
- 5Beta-Cholestane-3Alpha,7Alpha-Diol [cytoplasm] ⇌ 5Beta-Cholestane-3Alpha,7Alpha-Diol [mitochondrion]. Lipid, Flip-Flop Intracellular Transport, no gene assigned. PMID 12840657. cholesterol precursor, transport by "diffusion" -> actually beleived to be flip-flop mechanism (PMID: 12840657). NJ
- Trans-Hexadec-2-Enoyl Carnitine [cytoplasm] → Trans-Hexadec-2-Enoyl Carnitine [mitochondrion]. C161 Transport into the Mitochondria, no gene assigned.
- Heptadecanoylcarnitine [cytoplasm] → Heptadecanoylcarnitine [mitochondrion]. Heptadecanoate Transport into the Mitochondria, no gene assigned.
- Pentadecanoylcarnitine [cytoplasm] → Pentadecanoylcarnitine [mitochondrion]. Pentadecanoate Transport into the Mitochondria, no gene assigned.
- 3-Sulfino-L-Alanine [mitochondrion] + L-Aspartate [cytoplasm] ⇌ 3-Sulfino-L-Alanine [cytoplasm] + L-Aspartate [mitochondrion]. Cysteinesulfinate-Aspartate Mitochondrial Shuttle, encoded by SLC25A13 or SLC25A12. PMID 486467.
- L-Aspartate [mitochondrion] + L-Glutamate [cytoplasm] + Proton [cytoplasm] → L-Aspartate [cytoplasm] + L-Glutamate [mitochondrion] + Proton [mitochondrion]. Aspartate-Glutamate Mitochondrial Shuttle, encoded by SLC25A12 or SLC25A13.
- L-Glutamate [cytoplasm] + Proton [cytoplasm] ⇌ L-Glutamate [mitochondrion] + Proton [mitochondrion]. L-Glutamate Reversible Transport via Proton Symport, Mitochondrial, encoded by SLC25A18 or SLC25A12 or SLC25A22 or SLC25A13.
- L-Glutamate [mitochondrion] + L-Proline [cytoplasm] → L-Glutamate [cytoplasm] + L-Proline [mitochondrion]. Facilitated Diffusion, no gene assigned.
- 3-Sulfino-L-Alanine [mitochondrion] + L-Glutamate [cytoplasm] + Proton [cytoplasm] → 3-Sulfino-L-Alanine [cytoplasm] + L-Glutamate [mitochondrion] + Proton [mitochondrion]. HMR 3864, encoded by SLC25A13 or SLC25A12.
- 2-Oxoglutarate [mitochondrion] + (S)-Malate [cytoplasm] ⇌ 2-Oxoglutarate [cytoplasm] + (S)-Malate [mitochondrion]. Alpha-Ketoglutarate/Malate Transporter, encoded by SLC25A11 or SLC25A10.
- 2-Oxoglutarate [cytoplasm] + Citrate [mitochondrion] ⇌ 2-Oxoglutarate [mitochondrion] + Citrate [cytoplasm]. Mitochondrial Carrier (Mc) Tcdb:2.A.29.7.2, encoded by SLC25A1.
- Cis-Aconitate [mitochondrion] + 2-Oxoglutarate [cytoplasm] ⇌ Cis-Aconitate [cytoplasm] + 2-Oxoglutarate [mitochondrion]. Mitochondrial Carrier (Mc) Tcdb:2.A.29.7.2, encoded by SLC25A1.
- Cis-Aconitate [cytoplasm] + Citrate [mitochondrion] ⇌ Cis-Aconitate [mitochondrion] + Citrate [cytoplasm]. Mitochondrial Carrier (Mc) Tcdb:2.A.29.7.2, encoded by SLC25A1.
- Cis-Aconitate [cytoplasm] + Isocitric Acid [mitochondrion] ⇌ Cis-Aconitate [mitochondrion] + Isocitric Acid [cytoplasm]. Mitochondrial Carrier (Mc) Tcdb:2.A.29.7.2, encoded by SLC25A1.
- Cis-Aconitate [mitochondrion] + Succinate [cytoplasm] ⇌ Cis-Aconitate [cytoplasm] + Succinate [mitochondrion]. Mitochondrial Carrier (Mc) Tcdb:2.A.29.7.2, encoded by SLC25A1.
- Cis-Aconitate [mitochondrion] + (S)-Malate [cytoplasm] ⇌ Cis-Aconitate [cytoplasm] + (S)-Malate [mitochondrion]. Mitochondrial Carrier (Mc) Tcdb:2.A.29.7.2, encoded by SLC25A1.
- Cis-Aconitate [mitochondrion] + Oxalate [cytoplasm] ⇌ Cis-Aconitate [cytoplasm] + Oxalate [mitochondrion]. Mitochondrial Carrier (Mc) Tcdb:2.A.29.7.2, encoded by SLC25A1.
- Cis-Aconitate [cytoplasm] + 2-Oxoglutarate [mitochondrion] + Proton [cytoplasm] → Cis-Aconitate [mitochondrion] + 2-Oxoglutarate [cytoplasm] + Proton [mitochondrion]. Mitochondrial Carrier (Mc) Tcdb:2.A.29.7.2, encoded by SLC25A1.
- Cis-Aconitate [mitochondrion] + Phosphoenolpyruvate [cytoplasm] → Cis-Aconitate [cytoplasm] + Phosphoenolpyruvate [mitochondrion]. Mitochondrial Carrier (Mc) Tcdb:2.A.29.7.2, encoded by SLC25A1.
- Cis-Aconitate [cytoplasm] + Proton [cytoplasm] + Succinate [mitochondrion] → Cis-Aconitate [mitochondrion] + Proton [mitochondrion] + Succinate [cytoplasm]. Mitochondrial Carrier (Mc) Tcdb:2.A.29.7.2, encoded by SLC25A1.
- Citrate [cytoplasm] + Succinate [mitochondrion] ⇌ Citrate [mitochondrion] + Succinate [cytoplasm]. Mitochondrial Carrier (Mc) Tcdb:2.A.29.7.2, encoded by SLC25A1.
- Citrate [cytoplasm] + (S)-Malate [mitochondrion] ⇌ Citrate [mitochondrion] + (S)-Malate [cytoplasm]. Citrate Transport, Mitochondrial, encoded by SLC25A1. antiport with malate IF
- Citrate [cytoplasm] + Phosphoenolpyruvate [mitochondrion] ⇌ Citrate [mitochondrion] + Phosphoenolpyruvate [cytoplasm]. Citrate Transport, Mitochondrial, encoded by SLC25A1. antiport with PEP IF
- Citrate [mitochondrion] → Citrate [cytoplasm]. Citratetransporter,mitochondrial, no gene assigned.
- Citrate [cytoplasm] + Proton [cytoplasm] + (S)-Malate [mitochondrion] → Citrate [mitochondrion] + Proton [mitochondrion] + (S)-Malate [cytoplasm]. HMR 4964, encoded by SLC25A1.
- Citrate [cytoplasm] + Isocitric Acid [mitochondrion] ⇌ Citrate [mitochondrion] + Isocitric Acid [cytoplasm]. Mitochondrial Carrier (Mc) Tcdb:2.A.29.7.2, encoded by SLC25A1.
- Citrate [mitochondrion] + Oxalate [cytoplasm] ⇌ Citrate [cytoplasm] + Oxalate [mitochondrion]. Mitochondrial Carrier (Mc) Tcdb:2.A.29.7.2, encoded by SLC25A1.
- 2-Oxoglutarate [mitochondrion] + Citrate [cytoplasm] + Proton [cytoplasm] → 2-Oxoglutarate [cytoplasm] + Citrate [mitochondrion] + Proton [mitochondrion]. Mitochondrial Carrier (Mc) Tcdb:2.A.29.7.2, encoded by SLC25A1.
- 2-Oxoglutarate [mitochondrion] + Reduced Glutathione [cytoplasm] ⇌ 2-Oxoglutarate [cytoplasm] + Reduced Glutathione [mitochondrion]. Mitochondrial Carrier (Mc) Tcdb:2.A.29.2.1, encoded by SLC25A11.
- Citrate [cytoplasm] + Proton [cytoplasm] + Succinate [mitochondrion] → Citrate [mitochondrion] + Proton [mitochondrion] + Succinate [cytoplasm]. Mitochondrial Carrier (Mc) Tcdb:2.A.29.7.2, encoded by SLC25A1.
- Isocitric Acid [mitochondrion] + Succinate [cytoplasm] ⇌ Isocitric Acid [cytoplasm] + Succinate [mitochondrion]. Mitochondrial Carrier (Mc) Tcdb:2.A.29.7.2, encoded by SLC25A1.
- Isocitric Acid [mitochondrion] + (S)-Malate [cytoplasm] ⇌ Isocitric Acid [cytoplasm] + (S)-Malate [mitochondrion]. Mitochondrial Carrier (Mc) Tcdb:2.A.29.7.2, encoded by SLC25A1.
- Isocitric Acid [mitochondrion] + Oxalate [cytoplasm] ⇌ Isocitric Acid [cytoplasm] + Oxalate [mitochondrion]. Mitochondrial Carrier (Mc) Tcdb:2.A.29.7.2, encoded by SLC25A1.
- 2-Oxoglutarate [mitochondrion] + Proton [cytoplasm] + Isocitric Acid [cytoplasm] → 2-Oxoglutarate [cytoplasm] + Proton [mitochondrion] + Isocitric Acid [mitochondrion]. Mitochondrial Carrier (Mc) Tcdb:2.A.29.7.2, encoded by SLC25A1.
- Isocitric Acid [mitochondrion] + Phosphoenolpyruvate [cytoplasm] → Isocitric Acid [cytoplasm] + Phosphoenolpyruvate [mitochondrion]. Mitochondrial Carrier (Mc) Tcdb:2.A.29.7.2, encoded by SLC25A1.
- Proton [cytoplasm] + Isocitric Acid [cytoplasm] + Succinate [mitochondrion] → Proton [mitochondrion] + Isocitric Acid [mitochondrion] + Succinate [cytoplasm]. Mitochondrial Carrier (Mc) Tcdb:2.A.29.7.2, encoded by SLC25A1.
- Proton [cytoplasm] + Isocitric Acid [cytoplasm] + (S)-Malate [mitochondrion] → Proton [mitochondrion] + Isocitric Acid [mitochondrion] + (S)-Malate [cytoplasm]. Mitochondrial Carrier (Mc) Tcdb:2.A.29.7.2, encoded by SLC25A1.
- (S)-Malate [mitochondrion] + Oxaloacetate [cytoplasm] ⇌ (S)-Malate [cytoplasm] + Oxaloacetate [mitochondrion]. Transport of Malate via Oxal Acetate Antiport, Mitochondrial, no gene assigned. taken from adipocyte model
- Proton [cytoplasm] + Isocitric Acid [cytoplasm] + Oxalate [mitochondrion] → Proton [mitochondrion] + Isocitric Acid [mitochondrion] + Oxalate [cytoplasm]. Mitochondrial Carrier (Mc) Tcdb:2.A.29.7.2, encoded by SLC25A1.
- Citrate [cytoplasm] + Proton [cytoplasm] + Oxalate [mitochondrion] → Citrate [mitochondrion] + Proton [mitochondrion] + Oxalate [cytoplasm]. Mitochondrial Carrier (Mc) Tcdb:2.A.29.7.2, encoded by SLC25A1.
- Cis-Aconitate [cytoplasm] + Proton [cytoplasm] + Oxalate [mitochondrion] → Cis-Aconitate [mitochondrion] + Proton [mitochondrion] + Oxalate [cytoplasm]. Mitochondrial Carrier (Mc) Tcdb:2.A.29.7.2, encoded by SLC25A1.
- Cis-Aconitate [cytoplasm] + Proton [cytoplasm] + (S)-Malate [mitochondrion] → Cis-Aconitate [mitochondrion] + Proton [mitochondrion] + (S)-Malate [cytoplasm]. Mitochondrial Carrier (Mc) Tcdb:2.A.29.7.2, encoded by SLC25A1.
- Deoxyadenosine Diphosphate [cytoplasm] + Deoxycytidine-5'-Diphosphate [mitochondrion] → Deoxyadenosine Diphosphate [mitochondrion] + Deoxycytidine-5'-Diphosphate [cytoplasm]. Transport of dADP via dCDP Antiport, encoded by SLC25A19.
- Deoxyadenosine Diphosphate [mitochondrion] + Deoxyuridine-5'-Diphosphate [cytoplasm] → Deoxyadenosine Diphosphate [cytoplasm] + Deoxyuridine-5'-Diphosphate [mitochondrion]. Transport of dUDP via dADP Antiport, encoded by SLC25A19.
- Deoxyadenosine Diphosphate [cytoplasm] + Deoxyguanosine-5'-Diphosphate [mitochondrion] → Deoxyadenosine Diphosphate [mitochondrion] + Deoxyguanosine-5'-Diphosphate [cytoplasm]. Transport of dADP via dGDP Antiport, encoded by SLC25A19.
- Deoxyadenosine Diphosphate [mitochondrion] + Deoxythymidine-5'-Diphosphate [cytoplasm] → Deoxyadenosine Diphosphate [cytoplasm] + Deoxythymidine-5'-Diphosphate [mitochondrion]. Transport of dTDP via dADP Antiport, encoded by SLC25A19.
- Adenosine Diphosphate [mitochondrion] + Deoxyadenosine Diphosphate [cytoplasm] → Adenosine Diphosphate [cytoplasm] + Deoxyadenosine Diphosphate [mitochondrion]. Transport of dADP via ADP Antiport, encoded by SLC25A19.
- Deoxyadenosine Diphosphate [mitochondrion] + Deoxyuridine-5'-Triphosphate [cytoplasm] → Deoxyadenosine Diphosphate [cytoplasm] + Deoxyuridine-5'-Triphosphate [mitochondrion]. Transport of dUTP via dADP Antiport, encoded by SLC25A19.
- Adenosine Triphosphate [mitochondrion] + Deoxyadenosine Diphosphate [cytoplasm] → Adenosine Triphosphate [cytoplasm] + Deoxyadenosine Diphosphate [mitochondrion]. Transport of dADP via ATP Antiport, encoded by SLC25A19.
- Deoxyadenosine Diphosphate [mitochondrion] + Deoxythymidine-5'-Triphosphate [cytoplasm] → Deoxyadenosine Diphosphate [cytoplasm] + Deoxythymidine-5'-Triphosphate [mitochondrion]. Transport of dTTP via dADP Antiport, encoded by SLC25A19.
- Deoxyadenosine Diphosphate [mitochondrion] + Deoxycytidine-5'-Triphosphate [cytoplasm] → Deoxyadenosine Diphosphate [cytoplasm] + Deoxycytidine-5'-Triphosphate [mitochondrion]. Transport of dCTP via dADP Antiport, encoded by SLC25A19.
- Deoxyadenosine Diphosphate [mitochondrion] + Deoxyguanosine-5'-Triphosphate [cytoplasm] → Deoxyadenosine Diphosphate [cytoplasm] + Deoxyguanosine-5'-Triphosphate [mitochondrion]. Transport of dGTP via dADP Antiport, encoded by SLC25A19.
- Deoxyadenosine Diphosphate [mitochondrion] + Deoxyadenosine Triphosphate [cytoplasm] → Deoxyadenosine Diphosphate [cytoplasm] + Deoxyadenosine Triphosphate [mitochondrion]. Transport of dATP via dADP Antiport, encoded by SLC25A19.
- Deoxythymidine-5'-Diphosphate [mitochondrion] + Deoxyuridine-5'-Diphosphate [cytoplasm] → Deoxythymidine-5'-Diphosphate [cytoplasm] + Deoxyuridine-5'-Diphosphate [mitochondrion]. Transport of dUDP via dTDP Antiport, encoded by SLC25A19.
- Adenosine Triphosphate [mitochondrion] + Deoxythymidine-5'-Diphosphate [cytoplasm] → Adenosine Triphosphate [cytoplasm] + Deoxythymidine-5'-Diphosphate [mitochondrion]. Transport of dTDP via ATP Antiport, encoded by SLC25A19.
- Deoxythymidine-5'-Diphosphate [mitochondrion] + Deoxyuridine-5'-Triphosphate [cytoplasm] → Deoxythymidine-5'-Diphosphate [cytoplasm] + Deoxyuridine-5'-Triphosphate [mitochondrion]. Transport of dUTP via dTDP Antiport, encoded by SLC25A19.
- Adenosine Diphosphate [mitochondrion] + Deoxythymidine-5'-Diphosphate [cytoplasm] → Adenosine Diphosphate [cytoplasm] + Deoxythymidine-5'-Diphosphate [mitochondrion]. Transport of dTDP via ADP Antiport, encoded by SLC25A19.
- Deoxythymidine-5'-Diphosphate [mitochondrion] + Deoxythymidine-5'-Triphosphate [cytoplasm] → Deoxythymidine-5'-Diphosphate [cytoplasm] + Deoxythymidine-5'-Triphosphate [mitochondrion]. Transport of dTTP via dTDP Antiport, encoded by SLC25A19.
- Deoxyguanosine-5'-Diphosphate [mitochondrion] + Deoxythymidine-5'-Diphosphate [cytoplasm] → Deoxyguanosine-5'-Diphosphate [cytoplasm] + Deoxythymidine-5'-Diphosphate [mitochondrion]. Transport of dTDP via dGTP Antiport, encoded by SLC25A19.
- Adenosine Triphosphate [mitochondrion] + Deoxyguanosine-5'-Diphosphate [cytoplasm] → Adenosine Triphosphate [cytoplasm] + Deoxyguanosine-5'-Diphosphate [mitochondrion]. Transport of dGDP via ATP Antiport, encoded by SLC25A19.
- Deoxyguanosine-5'-Diphosphate [mitochondrion] + Deoxyuridine-5'-Diphosphate [cytoplasm] → Deoxyguanosine-5'-Diphosphate [cytoplasm] + Deoxyuridine-5'-Diphosphate [mitochondrion]. Transport of dUDP via dGDP Antiport, encoded by SLC25A19.
- Adenosine Diphosphate [mitochondrion] + Deoxyguanosine-5'-Diphosphate [cytoplasm] → Adenosine Diphosphate [cytoplasm] + Deoxyguanosine-5'-Diphosphate [mitochondrion]. Mitochondrial Carrier (Mc) Tcdb:2.A.29.16.1, encoded by SLC25A19.
- Deoxycytidine-5'-Diphosphate [cytoplasm] + Deoxyguanosine-5'-Diphosphate [mitochondrion] → Deoxycytidine-5'-Diphosphate [mitochondrion] + Deoxyguanosine-5'-Diphosphate [cytoplasm]. Transport of dCDP via dGDP Antiport, encoded by SLC25A19.
- Deoxycytidine-5'-Diphosphate [mitochondrion] + Deoxyuridine-5'-Diphosphate [cytoplasm] → Deoxycytidine-5'-Diphosphate [cytoplasm] + Deoxyuridine-5'-Diphosphate [mitochondrion]. Transport of dUDP via dCDP Antiport, encoded by SLC25A19.
- Adenosine Diphosphate [mitochondrion] + Deoxycytidine-5'-Diphosphate [cytoplasm] → Adenosine Diphosphate [cytoplasm] + Deoxycytidine-5'-Diphosphate [mitochondrion]. Transport of dCDP via ADP Antiport, encoded by SLC25A19.
- Deoxycytidine-5'-Diphosphate [mitochondrion] + Deoxythymidine-5'-Diphosphate [cytoplasm] → Deoxycytidine-5'-Diphosphate [cytoplasm] + Deoxythymidine-5'-Diphosphate [mitochondrion]. Transport of dTDP via dCDP Antiport, encoded by SLC25A19.
- Adenosine Triphosphate [mitochondrion] + Deoxycytidine-5'-Diphosphate [cytoplasm] → Adenosine Triphosphate [cytoplasm] + Deoxycytidine-5'-Diphosphate [mitochondrion]. Transport of dCDP via ATP Antiport, encoded by SLC25A19.
- Deoxyadenosine Triphosphate [cytoplasm] + Deoxycytidine-5'-Diphosphate [mitochondrion] → Deoxyadenosine Triphosphate [mitochondrion] + Deoxycytidine-5'-Diphosphate [cytoplasm]. Transport of dATP via dCDP Antiport, encoded by SLC25A19.
- Deoxycytidine-5'-Diphosphate [mitochondrion] + Deoxyuridine-5'-Triphosphate [cytoplasm] → Deoxycytidine-5'-Diphosphate [cytoplasm] + Deoxyuridine-5'-Triphosphate [mitochondrion]. Transport of dUTP via dCDP Antiport, encoded by SLC25A19.
- Deoxycytidine-5'-Diphosphate [mitochondrion] + Deoxythymidine-5'-Triphosphate [cytoplasm] → Deoxycytidine-5'-Diphosphate [cytoplasm] + Deoxythymidine-5'-Triphosphate [mitochondrion]. Transport of dTTP via dCDP Antiport, encoded by SLC25A19.
- Deoxycytidine-5'-Diphosphate [mitochondrion] + Deoxycytidine-5'-Triphosphate [cytoplasm] → Deoxycytidine-5'-Diphosphate [cytoplasm] + Deoxycytidine-5'-Triphosphate [mitochondrion]. Transport of dCTP via dCDP Antiport, encoded by SLC25A19.
- Deoxycytidine-5'-Diphosphate [mitochondrion] + Deoxyguanosine-5'-Triphosphate [cytoplasm] → Deoxycytidine-5'-Diphosphate [cytoplasm] + Deoxyguanosine-5'-Triphosphate [mitochondrion]. Transport of dGTP via dCDP Antiport, encoded by SLC25A19.
- Deoxyadenosine Triphosphate [cytoplasm] + Deoxythymidine-5'-Diphosphate [mitochondrion] → Deoxyadenosine Triphosphate [mitochondrion] + Deoxythymidine-5'-Diphosphate [cytoplasm]. Transport of dATP via dTDP Antiport, encoded by SLC25A19.
- Deoxyguanosine-5'-Triphosphate [cytoplasm] + Deoxythymidine-5'-Diphosphate [mitochondrion] → Deoxyguanosine-5'-Triphosphate [mitochondrion] + Deoxythymidine-5'-Diphosphate [cytoplasm]. Transport of dGTP via dTDP Antiport, encoded by SLC25A19.
- Deoxyuridine-5'-Diphosphate [mitochondrion] + Deoxyuridine-5'-Triphosphate [cytoplasm] → Deoxyuridine-5'-Diphosphate [cytoplasm] + Deoxyuridine-5'-Triphosphate [mitochondrion]. Transport of dUTP via dUDP Antiport, encoded by SLC25A19.
- Adenosine Diphosphate [mitochondrion] + Deoxyuridine-5'-Diphosphate [cytoplasm] → Adenosine Diphosphate [cytoplasm] + Deoxyuridine-5'-Diphosphate [mitochondrion]. Transport of dUDP via ADP Antiport, encoded by SLC25A19.
- Deoxythymidine-5'-Triphosphate [cytoplasm] + Deoxyuridine-5'-Diphosphate [mitochondrion] → Deoxythymidine-5'-Triphosphate [mitochondrion] + Deoxyuridine-5'-Diphosphate [cytoplasm]. Transport of dTTP via dUDP Antiport, encoded by SLC25A19.
- Adenosine Triphosphate [mitochondrion] + Deoxyuridine-5'-Diphosphate [cytoplasm] → Adenosine Triphosphate [cytoplasm] + Deoxyuridine-5'-Diphosphate [mitochondrion]. Transport of dUDP via ATP Antiport, encoded by SLC25A19.
- Deoxyadenosine Triphosphate [cytoplasm] + Deoxyuridine-5'-Diphosphate [mitochondrion] → Deoxyadenosine Triphosphate [mitochondrion] + Deoxyuridine-5'-Diphosphate [cytoplasm]. Transport of dATP via dUDP Antiport, encoded by SLC25A19.
- Deoxycytidine-5'-Triphosphate [cytoplasm] + Deoxyuridine-5'-Diphosphate [mitochondrion] → Deoxycytidine-5'-Triphosphate [mitochondrion] + Deoxyuridine-5'-Diphosphate [cytoplasm]. Transport of dCTP via dUDP Antiport, encoded by SLC25A19.
- Deoxyguanosine-5'-Triphosphate [cytoplasm] + Deoxyuridine-5'-Diphosphate [mitochondrion] → Deoxyguanosine-5'-Triphosphate [mitochondrion] + Deoxyuridine-5'-Diphosphate [cytoplasm]. Transport of dGTP via dUDP Antiport, encoded by SLC25A19.
- Deoxyguanosine-5'-Diphosphate [mitochondrion] + Deoxyuridine-5'-Triphosphate [cytoplasm] → Deoxyguanosine-5'-Diphosphate [cytoplasm] + Deoxyuridine-5'-Triphosphate [mitochondrion]. Transport of dUTP via dGDP Antiport, encoded by SLC25A19.
- Deoxyguanosine-5'-Diphosphate [mitochondrion] + Deoxythymidine-5'-Triphosphate [cytoplasm] → Deoxyguanosine-5'-Diphosphate [cytoplasm] + Deoxythymidine-5'-Triphosphate [mitochondrion]. Transport of dTTP via dGDP Antiport, encoded by SLC25A19.
- Deoxycytidine-5'-Triphosphate [cytoplasm] + Deoxyguanosine-5'-Diphosphate [mitochondrion] → Deoxycytidine-5'-Triphosphate [mitochondrion] + Deoxyguanosine-5'-Diphosphate [cytoplasm]. Transport of dCTP via dGDP Antiport, encoded by SLC25A19.
- Deoxyguanosine-5'-Diphosphate [mitochondrion] + Deoxyguanosine-5'-Triphosphate [cytoplasm] → Deoxyguanosine-5'-Diphosphate [cytoplasm] + Deoxyguanosine-5'-Triphosphate [mitochondrion]. Transport of dGTP via dGDP Antiport, encoded by SLC25A19.
- Deoxyadenosine Triphosphate [cytoplasm] + Deoxyguanosine-5'-Diphosphate [mitochondrion] → Deoxyadenosine Triphosphate [mitochondrion] + Deoxyguanosine-5'-Diphosphate [cytoplasm]. Transport of dATP via dGDP Antiport, encoded by SLC25A19.
- 2-Oxobutanoate [cytoplasm] + Proton [cytoplasm] → 2-Oxobutanoate [mitochondrion] + Proton [mitochondrion]. Tcdb:2.A.1.13.5 Tcdb:2.A.1.13.1, encoded by SLC16A7 or SLC16A1.
- 2-Oxobutanoate [mitochondrion] + Proton [cytoplasm] → 2-Oxobutanoate [cytoplasm] + Proton [mitochondrion]. Tcdb:2.A.1.13.5 Tcdb:2.A.1.13.1, encoded by SLC16A7 or SLC16A1.
- Proton [cytoplasm] + L-Phenylalanine [cytoplasm] → Proton [mitochondrion] + L-Phenylalanine [mitochondrion]. Transport Reaction, no gene assigned.
- Proton [cytoplasm] + L-Phenylalanine [mitochondrion] → Proton [mitochondrion] + L-Phenylalanine [cytoplasm]. Transport Reaction, no gene assigned.